One subsystem of Lactobacillus rhamnosus strain Lrh34 (Tjmoutinho/Lactobacillus), a genome-scale metabolic model of Lacticaseibacillus rhamnosus: 10 reactions and 19 genes.
The model file names no subsystems; reactions are grouped by the subsystem or pathway that their identifiers have in BiGG, VMH, KEGG or MetaCyc, so a group may be only a fragment of its pathway.

reaction | equation | compartment | EC | gene rule | PMID
rxn02313 | NADPH + H+ + L-Sorbose 1P <-> NADP + Sorbitol 6-phosphate | cytosol | 1.1.1.- | 47715_._151_._peg_._812 | -
ATP:6-deoxy-L-galactose 1-phosphotransferase | ATP + L-Fucose <-> ADP + H+ + L-Fucose 1-phosphate | cytosol | 2.7.1.52 | 47715_._151_._peg_._2264 | -
ATP:D-fructose 1-phosphotransferase | ATP + D-Fructose <-> ADP + H+ + D-fructose-1-phosphate | cytosol | 2.7.1.3 | 47715_._151_._peg_._2582 | -
ATP:D-fructose-1-phosphate 6-phosphotransferase | ATP + D-fructose-1-phosphate <-> ADP + H+ + D-fructose-1,6-bisphosphate | cytosol | 2.7.1.56 | ((47715_._151_._peg_._516 or 47715_._151_._peg_._62) and 47715_._151_._peg_._2264) or (47715_._151_._peg_._2980 or 47715_._151_._peg_._76) | -
D-Fructose 1-phosphate D-glyceraldehyde-3-phosphate-lyase | D-fructose-1-phosphate <-> Glycerone-phosphate + D-Glyceraldehyde | cytosol | 4.1.2.13 | 47715_._151_._peg_._1052 or 47715_._151_._peg_._157 or 47715_._151_._peg_._819 | -
L-Rhamnulose-1-phosphate lactaldehyde-lyase | L-Rhamnulose 1-phosphate <-> Glycerone-phosphate + L-Lactaldehyde | cytosol | 4.1.2.19 | (47715_._151_._peg_._548 or 47715_._151_._peg_._658) or 47715_._151_._peg_._145 | -
L-fucose aldose-ketose-isomerase | L-Fucose <-> L-Fuculose | cytosol | 5.3.1.25, 5.3.1.3 | 47715_._151_._peg_._547 | -
L-Rhamnose ketol-isomerase | L-Rhamnose <-> L-Rhamnulose | cytosol | 5.3.1.14 | 47715_._151_._peg_._549 or 47715_._151_._peg_._549 | -
ATP:L-rhamnulose 1-phosphotransferase | ATP + L-Rhamnulose <-> ADP + H+ + L-Rhamnulose 1-phosphate | cytosol | 2.7.1.5 | (47715_._151_._peg_._546 or 47715_._151_._peg_._551) or 47715_._151_._peg_._805 | -
D-Mannose 6-phosphate 1,6-phosphomutase | D-mannose-6-phosphate <-> D-Mannose1-phosphate | cytosol | 5.4.2.8 | 47715_._151_._peg_._1900 | -

Subsystem: Fructose and mannose metabolism